Folate Metabolism in an organism or community that the file does not name
Subsystem of SRR9220657.asm1 (Gibbons-Lab/2021_microbiome_course_data), a genome-scale metabolic model of an organism or community that the file does not name. It holds 17 reactions and 22 genes.
The model file names no subsystems; reactions are grouped by the subsystem or pathway that their identifiers have in BiGG, VMH, KEGG or MetaCyc, so a group may be only a fragment of its pathway.

1. Alkaline phosphatase  Dihydroneopterin, EC 3.1.3.1
   2-Amino-4-hydroxy-6-(erythro-1,2,3-trihydroxypropyl)dihydropteridine triphosphate + 3 H2O → Dihydroneopterin + 2 H+ + 3 Phosphate  (cytosol)
   Genes: k141_56_111 or k141_89_33

2. Folate reductase, EC 1.5.1.3
   Folate + Nicotinamide adenine dinucleotide phosphate - reduced + H+ → 7,8-Dihydrofolate + Nicotinamide adenine dinucleotide phosphate  (cytosol)
   Genes: k141_117_215

3. Glycolaldehyde dehydrogenase, EC 1.2.1.21
   Glycolaldehyde + H2O + Nicotinamide adenine dinucleotide → Glycolate + 2 H+ + Nicotinamide adenine dinucleotide - reduced  (cytosol)
   Genes: k141_10_54 or k141_117_113 or k141_122_44 or k141_140_107 or k141_140_50 or k141_56_177

4. 2-amino-4-hydroxy-6-hydroxymethyldihydropteridine diphosphokinase
   2 Amino 4 hydroxy 6 hydroxymethyl 7 8 dihydropteridine + ATP → 2 Amino 4 hydroxy 6 hydroxymethyl 7 8 dihydropteridine diphosphate + AMP + H+  (cytosol)
   Genes: k141_100_160 or k141_117_305

5. Dihydropteroate synthase, EC 2.5.1.15
   2 Amino 4 hydroxy 6 hydroxymethyl 7 8 dihydropteridine diphosphate + 4-Aminobenzoate → Dihydropteroate + Diphosphate  (cytosol)
   Genes: k141_100_160

6. Aminomethyltransferase, EC 2.1.2.10
   5-Formyltetrahydrofolate + H+ → H2O + 5,10-Methenyltetrahydrofolate  (cytosol)
   Genes: k141_88_75 or k141_88_81

7. Methenyltetrahydrofolate cyclohydrolase, EC 1.5.1.15, 3.5.4.9
   H2O + 5,10-Methenyltetrahydrofolate ⇌ 10-Formyltetrahydrofolate + H+  (cytosol)
   Genes: k141_113_18

8. Formyltetrahydrofolate deformylase, EC 3.5.1.10
   10-Formyltetrahydrofolate + H2O → Formate + H+ + 5,6,7,8-Tetrahydrofolate  (cytosol)
   Genes: k141_59_5

9. Formate-tetrahydrofolate ligase, EC 6.3.4.3
   ATP + Formate + 5,6,7,8-Tetrahydrofolate → 10-Formyltetrahydrofolate + ADP + Phosphate  (cytosol)
   Genes: k141_113_18

10. Glycine Cleavage System, EC 1.4.4.2, 1.8.1.4, 2.1.2.10
   Glycine + Nicotinamide adenine dinucleotide + 5,6,7,8-Tetrahydrofolate → CO2 + 5,10-Methylenetetrahydrofolate + Nicotinamide adenine dinucleotide - reduced + Ammonium  (cytosol)
   Genes: k141_88_82 or (k141_117_279 and k141_88_81 and k141_88_82 and k141_88_83)

11. Methylenetetrahydrofolate dehydrogenase (NADP), EC 1.5.1.5
   5,10-Methylenetetrahydrofolate + Nicotinamide adenine dinucleotide phosphate ⇌ 5,10-Methenyltetrahydrofolate + Nicotinamide adenine dinucleotide phosphate - reduced  (cytosol)
   Genes: k141_113_18

12. Methenyltetrahydrofolate cyclohydrolase, EC 1.5.1.15, 3.5.4.9
   H2O + 5,10-Methenyltetrahydrofolate → 10-Formyltetrahydrofolate + H+  (cytosol)
   Genes: k141_113_18

13. Tetrahydrofolate aminomethyltransferase, EC 2.1.2.10
   H2O + 5,10-Methenyltetrahydrofolate → 5-Formyltetrahydrofolate + H+  (cytosol)
   Genes: k141_0_103

14. 5 formethyltetrahydrofolate cyclo ligase, EC 6.3.3.2
   5-Formyltetrahydrofolate + ATP → ADP + 5,10-Methenyltetrahydrofolate + Phosphate  (cytosol)
   Genes: k141_88_75

15. Methylenetetrahydrofolate dehydrogenase  NAD, EC 1.5.1.15
   5,10-Methylenetetrahydrofolate + Nicotinamide adenine dinucleotide → 5,10-Methenyltetrahydrofolate + Nicotinamide adenine dinucleotide - reduced  (cytosol)
   Genes: k141_113_18 or k141_94_16

16. 5,10-methylenetetrahydrofolate reductase (NADH), EC 1.5.1.20
   2 H+ + 5,10-Methylenetetrahydrofolate + Nicotinamide adenine dinucleotide - reduced → 5-Methyltetrahydrofolate + Nicotinamide adenine dinucleotide  (cytosol)
   Genes: k141_116_112

17. 5 10 methylenetetrahydrofolatereductase  NADPH, EC 1.5.1.20
   2 H+ + 5,10-Methylenetetrahydrofolate + Nicotinamide adenine dinucleotide phosphate - reduced → 5-Methyltetrahydrofolate + Nicotinamide adenine dinucleotide phosphate  (cytosol)
   Genes: k141_116_112 or k141_94_8